Pyruvate metabolism in Mediterraneibacter gnavus
Subsystem of 33038.0 (lanl/friendlyNets), a genome-scale metabolic model of Mediterraneibacter gnavus. It holds 8 reactions and 10 genes.
The model file names no subsystems; reactions are grouped by the subsystem or pathway that their identifiers have in BiGG, VMH, KEGG or MetaCyc, so a group may be only a fragment of its pathway.

reaction | equation | compartment | EC | gene rule | PMID
oxaloacetate carboxy-lyase (pyruvate-forming) | Oxaloacetate + H+ -> CO2 + Pyruvate | cytosol | 1.1.1.38, 1.1.1.40, 4.1.1.112 | QRT29067.1 or QRT29068.1 | -
(R)-Lactate:NAD+ oxidoreductase | D-Lactate + NAD <-> NADH + Pyruvate + H+ | cytosol | 1.1.1.28 | QRT31075.1 | -
(S)-Lactate:ferricytochrome-c 2-oxidoreductase | 2 Cytochrome c3+ + L-Lactate <-> 2 Cytochrome c2+ + Pyruvate + 2 H+ | cytosol | 1.1.2.3 | QRT31374.1 | -
ATP:pyruvate,phosphate phosphotransferase | ATP + Phosphate + Pyruvate -> PPi + AMP + Phosphoenolpyruvate + 2 H+ | cytosol | 2.7.9.1 | QRT29470.1 | -
Acetyl phosphate phosphohydrolase | H2O + Acetylphosphate -> Phosphate + Acetate + H+ | cytosol | 3.6.1.7 | QRT30474.1 | -
(S)-Malate:NADP+ oxidoreductase(oxaloacetate-decarboxylating) | NADP + L-Malate -> NADPH + CO2 + Pyruvate | cytosol | 1.1.1.40 | QRT31304.1 | -
Acetyl-CoA:formate C-acetyltransferase | Acetyl-CoA + Formate -> CoA + Pyruvate | cytosol | 2.3.1.54 | QRT30803.1 or QRT30887.1 | -
(R)-S-Lactoylglutathione methylglyoxal-lyase (isomerizing) | (R)-S-Lactoylglutathione <-> GSH + 2-Oxopropanal | cytosol | 4.4.1.5 | QRT30940.1 | -

Genes: QRT29067.1, QRT29068.1, QRT31075.1, QRT31374.1, QRT29470.1, QRT30474.1, QRT31304.1, QRT30803.1, QRT30887.1, QRT30940.1